Pyruvate metabolism in an organism or community that the file does not name
Subsystem of bin6.mdl (vicru93/Community-scale-metabolic-modelling-in-AD), a genome-scale metabolic model of an organism or community that the file does not name. It holds 9 reactions and 17 genes.
The model file names no subsystems; reactions are grouped by the subsystem or pathway that their identifiers have in BiGG, VMH, KEGG or MetaCyc, so a group may be only a fragment of its pathway.

- 2 Cytochrome c3+ + D-Lactate <-> Pyruvate + 2 H+ + 2 Cytochrome c2+ in the cytosol. (R)-Lactate:ferricytochrome-c 2-oxidoreductase (EC 1.1.2.4), encoded by bin6.fa_assembly.RAST.CDS.92_mRNA and bin6.fa_assembly.RAST.CDS.92.
- 2 Cytochrome c3+ + L-Lactate <-> Pyruvate + 2 H+ + 2 Cytochrome c2+ in the cytosol. (S)-Lactate:ferricytochrome-c 2-oxidoreductase (EC 1.1.2.3), encoded by bin6.fa_assembly.RAST.CDS.373.
- ATP + Phosphate + Pyruvate -> PPi + AMP + Phosphoenolpyruvate + 2 H+ in the cytosol. ATP:pyruvate,phosphate phosphotransferase (EC 2.7.9.1), encoded by bin6.fa_assembly.RAST.CDS.1701_mRNA and bin6.fa_assembly.RAST.CDS.1701.
- H2O + CO2 + Phosphoenolpyruvate -> Phosphate + Oxaloacetate + H+ in the cytosol. phosphate:oxaloacetate carboxy-lyase (adding phosphate;phosphoenolpyruvate-forming) (EC 4.1.1.31), no gene assigned.
- Oxaloacetate + H+ -> CO2 + Pyruvate in the cytosol. oxaloacetate carboxy-lyase (pyruvate-forming) (EC 1.1.1.40, 4.1.1.112, 4.1.1.3, 1.1.1.38), encoded by bin6.fa_assembly.RAST.CDS.2045_mRNA and bin6.fa_assembly.RAST.CDS.2045.
- CoA + Pyruvate -> Acetyl-CoA + Formate in the cytosol. Acetyl-CoA:formate C-acetyltransferase (EC 2.3.1.54), encoded by bin6.fa_assembly.RAST.CDS.2345 and bin6.fa_assembly.RAST.CDS.2345_mRNA.
- H2O + Acetylphosphate -> Phosphate + Acetate + H+ in the cytosol. Acetyl phosphate phosphohydrolase (EC 3.6.1.7), encoded by bin6.fa_assembly.RAST.CDS.2357 or bin6.fa_assembly.RAST.CDS.2365.
- NAD + Dihydrolipoamide <-> NADH + H+ + Lipoamide in the cytosol. Dihydrolipoamide:NAD+ oxidoreductase (EC 1.8.1.4), encoded by bin6.fa_assembly.RAST.CDS.1503_mRNA and bin6.fa_assembly.RAST.CDS.1503.
- (R)-S-Lactoylglutathione <-> GSH + 2-Oxopropanal in the cytosol. (R)-S-Lactoylglutathione methylglyoxal-lyase (isomerizing) (EC 4.4.1.5), encoded by bin6.fa_assembly.RAST.CDS.1751 and bin6.fa_assembly.RAST.CDS.1740 and bin6.fa_assembly.RAST.CDS.1751_mRNA and bin6.fa_assembly.RAST.CDS.1740_mRNA.

Genes: bin6.fa_assembly.RAST.CDS.92_mRNA, bin6.fa_assembly.RAST.CDS.92, bin6.fa_assembly.RAST.CDS.2045_mRNA, bin6.fa_assembly.RAST.CDS.2045, bin6.fa_assembly.RAST.CDS.373, bin6.fa_assembly.RAST.CDS.1701_mRNA, bin6.fa_assembly.RAST.CDS.1701, bin6.fa_assembly.RAST.CDS.2357, bin6.fa_assembly.RAST.CDS.2365, bin6.fa_assembly.RAST.CDS.1503_mRNA, bin6.fa_assembly.RAST.CDS.1503, bin6.fa_assembly.RAST.CDS.2345, bin6.fa_assembly.RAST.CDS.2345_mRNA, bin6.fa_assembly.RAST.CDS.1751, bin6.fa_assembly.RAST.CDS.1740, bin6.fa_assembly.RAST.CDS.1751_mRNA, bin6.fa_assembly.RAST.CDS.1740_mRNA